1946064.0 (lanl/friendlyNets): Pantothenate and CoA biosynthesis
Organism: Atopobium sp. UBA1382
10 reactions and 8 genes.
The model file names no subsystems; reactions are grouped by the subsystem or pathway that their identifiers have in BiGG, VMH, KEGG or MetaCyc, so a group may be only a fragment of its pathway.

1. CoA:apo-[acyl-carrier-protein] pantetheinephosphotransferase, EC 2.7.8.-, 2.7.8.7
   apo-ACP + CoA <-> Adenosine 3-5-bisphosphate + ACP  (cytosol)
   Genes: QUC03116.1

2. ATP:pantothenate 4'-phosphotransferase, EC 2.7.1.33
   PAN + ATP -> ADP + H+ + 4-phosphopantothenate  (cytosol)
   Genes: QUC02486.1 or QUC03264.1

3. (R)-4'-Phosphopantothenate:L-cysteine ligase, EC 6.3.2.5
   CTP + L-Cysteine + 4-phosphopantothenate -> (R)-4'-Phosphopantothenoyl-L-cysteine + PPi + CMP + 2 H+  (cytosol)
   Genes: QUC04928.1

4. N-[(R)-4'-Phosphopantothenoyl]-L-cysteine carboxy-lyase, EC 4.1.1.36
   H+ + (R)-4'-Phosphopantothenoyl-L-cysteine -> CO2 + Phosphopantetheine  (cytosol)
   Genes: QUC04928.1

5. ATP:pantetheine-4'-phosphate adenylyltransferase, EC 2.7.7.3
   Phosphopantetheine + ATP -> Dephospho-CoA + PPi  (cytosol)
   Genes: QUC04735.1

6. (R)-4'-Phosphopantothenate:L-cysteine ligase, EC 6.3.2.5, 6.3.2.51
   ATP + L-Cysteine + 4-phosphopantothenate -> PPi + AMP + 2 H+ + (R)-4'-Phosphopantothenoyl-L-cysteine  (cytosol)
   Genes: QUC04928.1

7. ATP:pantothenate 4'-phosphotransferase, EC 2.7.1.33
   N-Pantothenoylcysteine + ATP -> ADP + H+ + (R)-4'-Phosphopantothenoyl-L-cysteine  (cytosol)
   Genes: QUC02486.1 or QUC03264.1

8. ATP:pantothenate 4'-phosphotransferase, EC 2.7.1.33, 2.7.1.34
   Pantetheine + ATP -> ADP + H+ + Phosphopantetheine  (cytosol)
   Genes: QUC02486.1 or QUC03264.1

9. 2,3-Dihydroxy-3-methylbutanoate:NADP+ oxidoreductase (isomerizing), EC 1.1.1.86
   ALCTT + NADPH + H+ <-> NADP + 2,3-Dihydroxy-isovalerate  (cytosol)
   Genes: QUC02948.1

10. 2,3-Dihydroxy-3-methylbutanoate hydro-lyase, EC 4.2.1.9
   2,3-Dihydroxy-isovalerate -> 3-Methyl-2-oxobutanoate + H2O  (cytosol)
   Genes: QUC02945.1 or QUC03221.1

Genes: QUC04928.1, QUC02945.1, QUC03221.1, QUC04735.1, QUC03116.1, QUC02486.1, QUC03264.1, QUC02948.1